Methionine Metabolism in an organism or community that the file does not name
Subsystem of SRR9220518.asm1 (Gibbons-Lab/2021_microbiome_course_data), a genome-scale metabolic model of an organism or community that the file does not name. It holds 27 reactions and 15 genes.
The model file names no subsystems; reactions are grouped by the subsystem or pathway that their identifiers have in BiGG, VMH, KEGG or MetaCyc, so a group may be only a fragment of its pathway.

1. Acireductone dioxygenase (ARD_1), EC 1.13.11.54
   1,2-Dihydroxy-5-(methylthio)pent-1-en-3-one + O2 => 4-Methylthio-2-oxobutanoate + Formate + H+  (cytosol)

2. Methionine transaminase (ARAT), EC 2.6.1.5, 2.6.1.57
   4-Methylthio-2-oxobutanoate + L-Glutamate <=> 2-Oxoglutarate + H+ + L-Methionine  (cytosol)
   Genes: k141_13_13

3. Methionine adenosyltransferase (METAT), EC 2.5.1.6
   ATP + H2O + L-Methionine => S-Adenosyl-L-methionine + Phosphate + Diphosphate  (cytosol)
   Genes: k141_30_86

4. Cytosine 5 methyltransferase (CYTOM), EC 2.1.1.37
   S-Adenosyl-L-methionine + Cytosine <=> 5-Methylcytosine + S-Adenosyl-L-homocysteine + H+  (cytosol)

5. S-adenosylhomocysteine nucleosidase (AHCYSNS), EC 3.2.2.9
   S-Adenosyl-L-homocysteine + H2O => Adenine + S-Ribosyl-L-homocysteine  (cytosol)
   Genes: k141_35_120

6. S-ribosylhomocysteine cleavage enzyme (RHCCE), EC 4.4.1.21
   S-Ribosyl-L-homocysteine => 4,5-dihydroxy-2,3-pentanedione + L-Homocysteine  (cytosol)
   Genes: k141_30_20

7. Cystathionine beta synthase (CYSTS), EC 4.2.1.22
   L-Homocysteine + L-Serine => L-Cystathionine + H2O  (cytosol)
   Genes: k141_30_16

8. Cystathionine g lyase (CYSTGL), EC 4.4.1.1
   L-Cystathionine + H2O => 2-Oxobutanoate + L-Cysteine + Ammonium  (cytosol)
   Genes: k141_30_17 or k141_35_293

9. Metb1 (rev) (METB1), EC 2.5.1.48
   O Acetyl L homoserine + L-Cysteine <=> Acetate + L-Cystathionine + H+  (cytosol)
   Genes: k141_30_17 or k141_30_40

10. HCYSS2
   Acetate + H+ + L-Homocysteine + Sulfite + Oxidized thioredoxin => O Acetyl L homoserine + Reduced thioredoxin + Thiosulfate  (cytosol)
   Genes: k141_30_155

11. O acetylhomoserine  thiol  lyase (AHSERL), EC 2.5.1.49
   O Acetyl L homoserine + Methanethiol => Acetate + H+ + L-Methionine  (cytosol)
   Genes: k141_30_155 or (k141_30_16 and k141_35_293)

12. Methionine g lyase (METGL), EC 4.4.1.11
   H2O + L-Methionine => 2-Oxobutanoate + Methanethiol + Ammonium  (cytosol)
   Genes: k141_30_155 or k141_30_17

13. MS_1
   L-Homocysteine + 5 Methyltetrahydropteroyltri L glutamate C25H36N8O12 <=> Tetrahydropteroyltri L glutamate C24H34N8O12 + L-Methionine  (cytosol)
   Genes: k141_24_110

14. O acetylhomoserine  thiol  lyase (AHSERL2), EC 2.5.1.49
   O Acetyl L homoserine + Hydrogen sulfide => Acetate + H+ + L-Homocysteine  (cytosol)
   Genes: k141_30_155 or k141_30_17 or k141_35_293

15. Homocysteine S-methyltransferase (HCYSMT), EC 2.1.1.10
   S-Adenosyl-L-methionine + L-Homocysteine => S-Adenosyl-L-homocysteine + H+ + L-Methionine  (cytosol)
   Genes: k141_15_80

16. Homocysteine Methyltransferase (HCYSMT2), EC 2.1.1.10
   L-Homocysteine + S-Methyl-L-methionine => H+ + 2 L-Methionine  (cytosol)

17. Methionine synthase (METS), EC 2.1.1.13
   5-Methyltetrahydrofolate + L-Homocysteine => H+ + L-Methionine + 5,6,7,8-Tetrahydrofolate  (cytosol)
   Genes: k141_30_328

18. 5 methyltetrahydropteroyltriglutamate homocysteine S methyltransferase (MHPGLUT), EC 2.1.1.14
   L-Homocysteine + 5 Methyltetrahydropteroyltri L glutamate C25H36N8O12 => Tetrahydropteroyltri L glutamate C24H34N8O12 + L-Methionine  (cytosol)
   Genes: k141_30_328

19. O succinylhomoserine lyase  H2S (SHSL2), EC 2.5.1.-, 2.5.1.48
   Hydrogen sulfide + O-Succinyl-L-homoserine <=> L-Homocysteine + Succinate + H+  (cytosol)
   Genes: k141_30_17 or k141_35_293

20. O-succinylhomoserine lyase (H2S) (SHSL2r), EC 2.5.1.-, 2.5.1.48
   Hydrogen sulfide + O-Succinyl-L-homoserine <=> H+ + L-Homocysteine + Succinate  (cytosol)
   Genes: k141_30_155 or k141_30_17

21. L-methionine-S-oxide reductase (METSOXR1), EC 1.8.4.13, 1.8.4.14
   L-Methionine Sulfoxide + Reduced thioredoxin => H2O + L-Methionine + Oxidized thioredoxin  (cytosol)

22. L-methionine-R-sulfoxide reductase (METSOXR2), EC 1.8.4.14
   L-methionine-R-sulfoxide + Reduced thioredoxin => H2O + L-Methionine + Oxidized thioredoxin  (cytosol)

23. Cystathionine b-lyase (CYSTL), EC 4.4.1.8
   L-Cystathionine + H2O => L-Homocysteine + Ammonium + Pyruvate  (cytosol)
   Genes: k141_15_2 or k141_30_17 or k141_30_189 or k141_30_40

24. O-succinylhomoserine lyase (L-cysteine) (SHSL1), EC 2.5.1.48
   L-Cysteine + O-Succinyl-L-homoserine => L-Cystathionine + H+ + Succinate  (cytosol)
   Genes: k141_30_155 or k141_30_17 or k141_30_40 or k141_35_293

25. Homoserine O trans acetylase (HSERTA), EC 2.3.1.31
   Acetyl-CoA + L-Homoserine => O Acetyl L homoserine + CoA  (cytosol)
   Genes: k141_30_155 or k141_33_73

26. Homoserine O-succinyltransferase (HSST), EC 2.3.1.46
   L-Homoserine + Succinyl-CoA => CoA + O-Succinyl-L-homoserine  (cytosol)
   Genes: k141_33_73

27. O succinylhomoserine lyase  elimination   reversible (SHSL4r), EC 2.5.1.48, 4.2.99.9
   H2O + O-Succinyl-L-homoserine => 2-Oxobutanoate + H+ + Ammonium + Succinate  (cytosol)
   Genes: k141_30_17 or k141_35_293